Shewanella_baltica_S30_bc25__testmultiplegenomes_RAST_fbamodel_SEED_model (TheMEMOLab/SalmonMicrobialGenomeAtlas_SMGA): Sulfur metabolism
Organism: Shewanella baltica
3 reactions and 6 genes.
The model file names no subsystems; reactions are grouped by the subsystem or pathway that their identifiers have in BiGG, VMH, KEGG or MetaCyc, so a group may be only a fragment of its pathway.

1. thiosulfate:cyanide sulfurtranserase, EC 2.8.1.1
   HCN + H2S2O3 ⇌ H+ + Sulfite + Thiocyanate  (cytosol_0)
   Genes: Shewanella_baltica_S30_bc25__testmultiplegenomes.RAST.CDS.4600

2. hydrogen-sulfide:NADP+ oxidoreductase, EC 1.8.1.2, 1.8.2.2
   3 NADPH + 3 H+ + Sulfite → 3 H2O + 3 NADP + H2S  (cytosol_0)
   Genes: Shewanella_baltica_S30_bc25__testmultiplegenomes.RAST.CDS.3662 and Shewanella_baltica_S30_bc25__testmultiplegenomes.RAST.CDS.3663

3. adenosine 3 5 bisphosphate sulfite oxidized thioredoxin oxidoreductase 3 phosphoadenosine 5 phosphosulfate forming, EC 1.8.4.8
   3-phosphoadenylylsulfate + trdrd → Adenosine 3-5-bisphosphate + H+ + Sulfite + trdox  (cytosol_0)
   Genes: Shewanella_baltica_S30_bc25__testmultiplegenomes.RAST.CDS.3661 or (Shewanella_baltica_S30_bc25__testmultiplegenomes.RAST.CDS.413 or Shewanella_baltica_S30_bc25__testmultiplegenomes.RAST.CDS.247)